One subsystem of AGORA2 Helicobacter pylori HP260BFii, a genome-scale metabolic model of Helicobacter pylori HP260BFii, version 2.01: 10 reactions and 20 genes.
Reactions are grouped by the subsystem they have in other AGORA2 strains.

reaction | equation | compartment | EC | gene rule | PMID
aldehyde dehydrogenase (aminoacetaldehyde, nad[c]) | Aminoacetaldehyde + H2O + NAD+ <-> Glycine + 2 H+ + NADH | cytoplasm | 1.2.1.3 | WP_001954487.1 | -
Acetyl-CoA:carbon-dioxide ligase (ADP-forming) | Acetyl-CoA + Carboxybiotin-carboxyl-carrier protein -> Holocarboxylase (biotin covalent bound to Lys residue of apoC) + Malonyl-CoA | cytoplasm | 6.4.1.2 | HMPREF1451_RS03000 and HMPREF1451_RS08115 | -
acetate kinase | Acetate + ATP <-> Acetyl phosphate + ADP | cytoplasm | 2.7.2.1 | HMPREF1451_RS08250 or WP_025450305.1 | -
phosphotransacetylase | Acetyl-CoA + phosphate <-> Acetyl phosphate + CoA | cytoplasm | 2.3.1.8 | WP_025450306.1 or HMPREF1451_RS08255 | -
Acyl-CoA hydrolase | Acyl coenzyme A + H2O <-> R total + CoA + 2 H+ | cytoplasm | - | HMPREF1451_RS09645 | -
(R)-Acetoin racemase | (R)-Acetoin <-> (S)-Acetoin | cytoplasm | - | HMPREF1451_RS09400 or WP_025450332.1 | -
(S)-alpha-hydroxyglutarate dehydrogenase | NAD+ + (S)-2-Hydroxyglutarate <-> 2-Oxoglutarate + H+ + NADH | cytoplasm | - | HMPREF1451_RS07355 or WP_001954814.1 | -
alcohol dehydrogenase (glycerol) | D-Glyceraldehyde + H+ + NADH <-> Glycerol + NAD+ | cytoplasm | 1.1.1.1 | HMPREF1451_RS04005 or HMPREF1451_RS04335 or WP_025448665.1 | -
Hydroxyacylglutathione Hydrolase | H2O + (R)-S-lactoylglutathionate(1-) -> Reduced glutathione + H+ + D-lactate | cytoplasm | 3.1.2.6 | HMPREF1451_RS02450 | -
Pyruvate-flavodoxin oxidoreductase (EC 1.2.7.-) | Acetyl-CoA + CO2 + Reduced ferredoxin <-> CoA + Oxidized ferredoxin + H+ + Pyruvate | cytoplasm | 1.2.7.1 | HMPREF1451_RS04280 or HMPREF1451_RS04265 or HMPREF1451_RS04270 or HMPREF1451_RS04275 | -

Subsystem: Pyruvate metabolism